One subsystem of SRR9220406.asm1 (Gibbons-Lab/2021_microbiome_course_data), a genome-scale metabolic model of an organism or community that the file does not name: 32 reactions and 61 genes.
The model file names no subsystems; reactions are grouped by the subsystem or pathway that their identifiers have in BiGG, VMH, KEGG or MetaCyc, so a group may be only a fragment of its pathway.

1. 6-phospho-beta-glucosidase, EC 3.2.1.86
   H2O + Salicin 6-phosphate ⇌ 2-(Hydroxymethyl)phenol + D-Glucose 6-phosphate  (cytosol)
   Genes: k141_106_84

2. Glucose-6-phosphate phosphatase, EC 3.1.3.58, 3.1.3.9
   D-Glucose 6-phosphate + H2O → D-Glucose + Phosphate  (cytosol)
   Genes: k141_113_57 or k141_152_21 or k141_81_90

3. GalMr_2
   Alpha D-glucose ⇌ D-Glucose  (cytosol)

4. Hexokinase (D-glucose:ATP), EC 2.7.1.1, 2.7.1.2
   ATP + D-Glucose → ADP + D-Glucose 6-phosphate + H+  (cytosol)
   Genes: k141_168_199 or k141_54_24 or k141_81_9

5. Glucose-6-phosphate isomerase, EC 5.3.1.9
   D-Glucose 6-phosphate ⇌ D-Fructose 6-phosphate  (cytosol)
   Genes: k141_156_48 or k141_84_21

6. Fructose 6-phosphate aldolase, EC 4.1.2
   D-Fructose 6-phosphate ⇌ Dihydroxyacetone + Glyceraldehyde 3-phosphate  (cytosol)
   Genes: k141_152_24 or k141_92_117

7. Fructose-bisphosphate aldolase, EC 4.1.2.13
   D-Fructose 1,6-bisphosphate ⇌ Dihydroxyacetone phosphate + Glyceraldehyde 3-phosphate  (cytosol)
   Genes: k141_101_27 or k141_101_28 or k141_106_58 or k141_139_161 or k141_168_124

8. Triose-phosphate isomerase, EC 5.3.1.1
   Dihydroxyacetone phosphate ⇌ Glyceraldehyde 3-phosphate  (cytosol)
   Genes: k141_106_57 or k141_92_86

9. Glyceraldehyde-3-phosphate dehydrogenase, EC 1.2.1.12, 1.2.1.59
   Glyceraldehyde 3-phosphate + NAD+ + Phosphate ⇌ 3-Phospho-D-glyceroyl phosphate + H+ + NADH  (cytosol)
   Genes: k141_106_56 or k141_139_167 or k141_21_107

10. Glyceraldehyde-3-phosphate dehydrogenase (NAD(P)+) (phosphorylating), EC 1.2.1.13, 1.2.1.59
   3-Phospho-D-glyceroyl phosphate + H+ + NADPH → Glyceraldehyde 3-phosphate + NADP+ + Phosphate  (cytosol)
   Genes: k141_106_56 or k141_21_107

11. GD3P2
   Glyceraldehyde 3-phosphate + H2O + NADP+ → 3-Phospho-D-glycerate + 2 H+ + NADPH  (cytosol)
   Genes: k141_134_54

12. Phosphoglycerate kinase, EC 2.7.2.3
   3-Phospho-D-glycerate + ATP ⇌ 3-Phospho-D-glyceroyl phosphate + ADP  (cytosol)
   Genes: k141_106_57

13. Phosphoglycerate mutase, EC 5.4.2.1, 5.4.2.11, 5.4.2.12
   D-Glycerate 2-phosphate ⇌ 3-Phospho-D-glycerate  (cytosol)
   Genes: k141_137_42 or k141_174_51 or k141_194_22

14. Glucose 6 phosphate isomerase, EC 5.3.1.9
   Beta D glucose 6 phosphate ⇌ D-Fructose 6-phosphate  (cytosol)
   Genes: k141_84_21

15. Phosphofructokinase, EC 2.7.1.11
   ATP + D-Fructose 6-phosphate → ADP + D-Fructose 1,6-bisphosphate + H+  (cytosol)
   Genes: k141_139_112 or k141_92_83 or (k141_139_112 and k141_92_83)

16. Fructose-bisphosphatase, EC 3.1.3.11
   D-Fructose 1,6-bisphosphate + H2O → D-Fructose 6-phosphate + Phosphate  (cytosol)
   Genes: k141_106_48 or k141_138_33 or k141_1_85 or k141_47_41 or k141_47_54 or k141_92_92

17. Glucose-6-phosphateisomerase,glycosome
   Alpha-D-glucose 6 phosphate ⇌ D-Fructose 6-phosphate  (cytosol)
   Genes: k141_84_21

18. Alcohol dehydrogenase (ethanol, NADP), EC 1.1.1.1, 1.1.1.184, 1.1.1.2, 1.1.1.21, 1.1.1.71
   Ethanol + NADP+ ⇌ Acetaldehyde + H+ + NADPH  (cytosol)
   Genes: k141_168_7 or k141_187_160 or k141_1_97 or k141_34_16

19. Enolase, EC 4.2.1.11
   D-Glycerate 2-phosphate ⇌ H2O + Phosphoenolpyruvate  (cytosol)
   Genes: k141_106_217

20. Pyruvate kinase, EC 2.7.1.40
   ADP + H+ + Phosphoenolpyruvate → ATP + Pyruvate  (cytosol)
   Genes: k141_139_244 or k141_139_65 or k141_145_1

21. L-lactate dehydrogenase, EC 1.1.1.27
   L-Lactate + NAD+ ⇌ H+ + NADH + Pyruvate  (cytosol)
   Genes: k141_168_213 or k141_43_60

22. Pyruvate dehydrogenase, EC 1.2.1.51, 1.2.4.1, 1.8.1.4, 2.3.1.12
   CoA + NAD+ + Pyruvate → Acetyl-CoA + CO2 + NADH  (cytosol)
   Genes: k141_194_140 or (k141_187_184 and k141_194_139) or (k141_194_138 and k141_213_26) or (k141_194_139 and k141_194_140) or (k141_187_184 and k141_194_138 and k141_213_26) or (k141_194_138 and k141_194_139 and k141_194_140)

23. Pyruvate-ferredoxin oxidoreductase, EC 1.2.7.1, 1.2.7.11
   CoA + 2 Oxidized ferredoxin + Pyruvate → Acetyl-CoA + CO2 + 2 Reduced ferredoxin + H+  (cytosol)
   Genes: k141_21_86

24. Phosphoenolpyruvate synthase, EC 2.7.9.2
   ATP + H2O + Pyruvate → AMP + 2 H+ + Phosphoenolpyruvate + Phosphate  (cytosol)
   Genes: k141_139_92

25. Glucose-1-phosphatase, EC 3.1.3.10
   D-Glucose 1-phosphate + H2O → D-Glucose + Phosphate  (cytosol)
   Genes: k141_138_33 or k141_81_90 or k141_92_14

26. Glucose-1-phosphatase, EC 3.1.3.10
   D-Glucose 1-phosphate + H2O → D-Glucose + Phosphate  (periplasm)
   Genes: k141_157_74 or k141_187_111

27. Glycine-cleavage complex, EC 1.8.1.4
   Dihydrolipolprotein H2S2X + NAD+ → H+ + Lipoylprotein S2X + NADH  (cytosol)
   Genes: k141_187_184 or k141_194_140 or (k141_194_140 and k141_92_132) or (k141_106_82 and k141_106_83 and k141_194_140)

28. Glucose-1-phosphate adenylyltransferase, EC 2.7.7.27
   ATP + D-Glucose 1-phosphate + H+ → ADPglucose + Diphosphate  (cytosol)
   Genes: k141_41_1 or k141_62_121

29. Glucokinase/hexokinase (glc-A)
   ATP + Alpha D-glucose → ADP + Alpha-D-glucose 6 phosphate + H+  (cytosol)
   Genes: k141_54_24

30. Phosphoenolpyruvate carboxykinase (GTP), EC 4.1.1.32
   GTP + Oxaloacetate → CO2 + GDP + Phosphoenolpyruvate  (cytosol)
   Genes: k141_62_154

31. 1,4-alpha-glucan branching enzyme (glycogen -> bglycogen), EC 2.4.1.18
   Glycogen C6H10O5 → Branching glycogen  (cytosol)
   Genes: k141_62_119

32. Glycogen debranching enzyme (bglycogen -> glycogen), EC 2.4.1.18
   Branching glycogen → Glycogen C6H10O5  (cytosol)
   Genes: k141_62_120

Subsystem: Glycolysis / Gluconeogenesis